One subsystem of NM10 (wtscott31/megasphaera-mjr8396c-gem), a genome-scale metabolic model of an organism or community that the file does not name: 6 reactions and 2 genes.

reaction | equation | compartment | EC | gene rule | PMID
ATP:L-glutamate 5-phosphotransferase | ATP + L-Glutamate ⇌ ADP + L-Glutamyl 5-phosphate | cytosol | 2.7.2.11 | APHY01000035_1_58 | -
trans-4-Hydroxy-L-proline:NAD+ 5-oxidoreductase | NAD + trans-4-Hydroxy-L-proline → 2 H+ + NADH + 3-Hydroxy-L-1-pyrroline-5-carboxylate | cytosol | 1.5.1.2 | APHY01000051_1_15 | -
trans-4-Hydroxy-L-proline:NADP+ 5-oxidoreductase | NADP + trans-4-Hydroxy-L-proline → 2 H+ + NADPH + 3-Hydroxy-L-1-pyrroline-5-carboxylate | cytosol | 1.5.1.2 | APHY01000051_1_15 | -
L-Proline:NAD+ 5-oxidoreductase | 2 H+ + NADH + 1-Pyrroline-5-carboxylate → NAD + L-Proline | cytosol | 1.5.1.2 | APHY01000051_1_15 | -
proline oxidase | L-Proline + Ubiquinone-8 → H+ + 1-Pyrroline-5-carboxylate + Ubiquinol-8 | cytosol | 1.5.1.2 | APHY01000051_1_15 | -
L-Proline:NADP+ 5-oxidoreductase | 2 H+ + NADPH + 1-Pyrroline-5-carboxylate → NADP + L-Proline | cytosol | 1.5.1.2 | APHY01000051_1_15 | -

Genes: APHY01000035_1_58, APHY01000051_1_15

Subsystem: L-proline biosynthesis I